Lactobacillus murinus ASF361 (Tjmoutinho/Lactobacillus): Sphingolipid metabolism
Organism: Ligilactobacillus murinus ASF361
4 reactions and 4 genes.
The model file names no subsystems; reactions are grouped by the subsystem or pathway that their identifiers have in BiGG, VMH, KEGG or MetaCyc, so a group may be only a fragment of its pathway.

reaction | equation | compartment | EC | gene rule | PMID
rxn11567_c: beta-D-Galactosyl-1,4-beta-D-glucosylceramide galactohydrolase | H2O + LacCer <-> Galactose + Glucocerebroside | cytosol | 3.2.1.23 | 1235801_._4_._peg_._646 | -
rxn11587_c: Digalactosylceramide galactohydrolase | H2O + Digalactosylceramide <-> Galactose + Cerebroside | cytosol | 3.2.1.22 | 1235801_._4_._peg_._1473 | -
rxn02821_c: Acylneuraminyl hydrolase | Neu5Ac + Cerebroside <-> H2O + GM4 | cytosol | 3.2.1.18 | 1235801_._4_._peg_._1319 or 1235801_._4_._peg_._1576 | -
rxn02409_c: beta-D-Galactosyl-1,4-beta-D-glucosylceramide galactohydrolase | H2O + LacCer <-> beta D-Galactose + Glucocerebroside | cytosol | 3.2.1.23 | 1235801_._4_._peg_._646 | -

Genes: 1235801_._4_._peg_._646, 1235801_._4_._peg_._1319, 1235801_._4_._peg_._1576, 1235801_._4_._peg_._1473